Galactose metabolism in an organism or community that the file does not name
Subsystem of SRR9222483.asm1 (Gibbons-Lab/2021_microbiome_course_data), a genome-scale metabolic model of an organism or community that the file does not name. It holds 5 reactions and 4 genes.
The model file names no subsystems; reactions are grouped by the subsystem or pathway that their identifiers have in BiGG, VMH, KEGG or MetaCyc, so a group may be only a fragment of its pathway.

reaction | equation | compartment | EC | gene rule | PMID
Galactose-6-phosphate isomerase | D-Galactose 6-phosphate <=> D-Tagatose 6-phosphate | cytosol | - | - | -
CT6PT | CTP + D-Tagatose 6-phosphate => CDP + H+ + D-Tagatose 1,6-biphosphate | cytosol | - | k141_191_89 | -
UT6PT | D-Tagatose 6-phosphate + UTP => H+ + D-Tagatose 1,6-biphosphate + UDP | cytosol | - | k141_191_89 | -
Aldose 1-epimerase (galactose) | Beta D-Galactose => D-Galactose | cytosol | 5.1.3.3 | k141_175_21 or k141_191_76 | -
Raffinose galactohydrolase | H2O + Raffinose => D-Galactose + Sucrose | cytosol | 3.2.1.22 | k141_100_15 | -